One subsystem of Cricetulus griseus (cnapy-org/metabolic-pathway-maps), a genome-scale metabolic model of Cricetulus griseus: 66 reactions and 56 genes.

- 2-Oxoglutarate + 3 Hydroxy L kynurenine => 42A3HP24DB c + L-Glutamate in the mitochondria. 3-Hydroxy-L-kynurenine:2-oxoglutarate aminotransferase (EC 2.6.1.7), encoded by Kyat3 or Got2 or LOC100771752 or Kyat1.
- 42A3HP24DB c <=> Xanthurenic acid + H2O in the mitochondria. Spontaneous reaction, spontaneous (no gene).
- 5hoxindact c + H2O + Nicotinamide adenine dinucleotide => 5hoxindoa c + 2 H+ + Nicotinamide adenine dinucleotide - reduced in the mitochondria. 5-Hydroxyindoleacetaldehyde:NAD+ oxidoreductase (mito) (EC 1.2.1.3), encoded by LOC100757658 or Aldh2 or Aldh1b1 or Aldh4a1 or Aldh7a1 or Aldh9a1.
- 5hxkyn c + H+ => 5hxkynam c + CO2 in the cytosol. 5-Hydroxykynurenamine decarboxy-lyase (EC 4.1.1.28), encoded by Ddc.
- 5hxkynam c + O2 => 46dhoxquin c + Hydrogen peroxide + Ammonium in the cytosol. 5-Hydroxykynurenamine:oxygen oxidoreductase(deaminating)(flavin-containing) (EC 1.4.3.4), encoded by LOC100760815 or Maob.
- H2O + Indole 3 acetaldehyde + Nicotinamide adenine dinucleotide => 2 H+ + Indole 3 acetate + Nicotinamide adenine dinucleotide - reduced in the mitochondria. Aldehyde dehydrogenase  indole 3 acetaldehyde  NAD   mitochondrial (EC 1.2.1.3), encoded by Aldh1b1 or Aldh2.
- Acetoacetyl-CoA + H+ + Nicotinamide adenine dinucleotide - reduced <=> (S)-3-Hydroxybutanoyl-CoA + Nicotinamide adenine dinucleotide in the peroxisome/glyoxysome. (S)-3-Hydroxybutanoyl-CoA:NAD oxidoreductase (EC 1.1.1.35), encoded by Ehhadh or Hsd17b4.
- (S)-3-Hydroxybutanoyl-CoA <=> Crotonoyl-CoA + H2O in the peroxisome/glyoxysome. (S)-3-Hydroxybutanoyl-CoA hydro-lyase (EC 4.2.1.150, 4.2.1.17, 4.2.1.55), encoded by Hsd17b4 or Ehhadh or Ech1.
- L Kynurenine + 2-Oxoglutarate => 4aphdob c + L-Glutamate in the mitochondria. L-Kynurenine:2-oxoglutarate aminotransferase, mitochondrial (EC 2.6.1.7), encoded by Kyat3 or Got2 or LOC100771752 or Kyat1.
- 4aphdob c <=> H2O + Kynate c in the mitochondria. 4-(2-Aminophenyl)-2,4-dioxobutanoate dehydratase (mitochondrial), spontaneous (no gene).
- H+ + L-Tryptophan => CO2 + Trypta c in the cytosol. L-Tryptophan decarboxy-lyase (EC 4.1.1.28), encoded by Ddc.
- H2O + O2 + Trypta c => Hydrogen peroxide + Indole 3 acetaldehyde + Ammonium in the cytosol. Tryptamine:oxygen oxidoreductase(deaminating)(flavin-containing) (EC 1.4.3.21, 1.4.3.22, 1.4.3.4), encoded by Aoc2 or LOC100771382 or LOC100760815 or Maob.
- H2O + Indole 3 acetaldehyde + Nicotinamide adenine dinucleotide => 2 H+ + Indole 3 acetate + Nicotinamide adenine dinucleotide - reduced in the cytosol. Aldehyde dehydrogenase (indole-3-acetaldehyde, NAD) (EC 1.2.1.3), no gene assigned.
- S-Adenosyl-L-methionine + Indole 3 acetate => Methyl indole-3-acetate + S-Adenosyl-L-homocysteine in the cytosol. RE2133 (EC 2.1.1.278), no gene assigned.
- Formaldehyde + Trypta c <=> 1,2,3,4-tetrahydro-beta-carboline + H2O in the cytosol. RE2128, no gene assigned.
- Melatn c + O2 => Fna5moxam c in the cytosol. Melatonin:oxygen 2,3-dioxygenase (indole-decyclizing) (EC 1.13.11.52), encoded by Ido2 or Ido1.
- 4 H+ + 3 Melatn c + 4 Superoxide anion <=> 3 Fna5moxam c + 2 H2O in the cytosol. RE2439, no gene assigned.
- 2 Fna5moxam c + Hydrogen peroxide <=> 2 N-acetyl-5-methoxykynuramine + CO2 + Formate + H+ in the cytosol. RE2440, no gene assigned.
- H2O + Nformanth c <=> Anthranilate + Formate + H+ in the cytosol. N-Formylanthranilate amidohydrolase Tryptophan metabolism EC:3.5.1.9, no gene assigned.
- H+ + Melatn c + Nicotinamide adenine dinucleotide phosphate - reduced + O2 => 6hoxmelatn c + H2O + Nicotinamide adenine dinucleotide phosphate in the cytosol. Melatonin:NADP oxidoreductase, encoded by (LOC100755851 or LOC100751269 or LOC100753681 or LOC100759241 or LOC100754177) and Por.
- H2O + Melatn c <=> 6hoxmelatn c + 2 H+ in the cytosol. RE2426, no gene assigned.
- 5-hydroxytryptophol + Nicotinamide adenine dinucleotide <=> 5hoxindact c + H+ + Nicotinamide adenine dinucleotide - reduced in the cytosol. RE1711 (EC 1.1.1.1), encoded by LOC100767633 or LOC100756617 or LOC100773005.
- 5hoxindact c + H2O + O2 => 5hoxindoa c + Hydrogen peroxide + H+ in the cytosol. 5-Hydroxyindoleacetaldehyde:oxygen oxidoreductase (EC 1.2.3.1), encoded by LOC100765774 or LOC100760212 or LOC100759157 or LOC100765484 or LOC100760504.
- 5hoxindact c + H2O + Nicotinamide adenine dinucleotide <=> 5hoxindoa c + 2 H+ + Nicotinamide adenine dinucleotide - reduced in the cytosol. 5-Hydroxyindoleacetaldehyde:NAD+ oxidoreductase (EC 1.2.1.3), encoded by LOC100757658 or Aldh7a1 or Aldh1b1.
- 5-hydroxytryptophol + Nicotinamide adenine dinucleotide phosphate <=> 5hoxindact c + H+ + Nicotinamide adenine dinucleotide phosphate - reduced in the cytosol. RE1711, no gene assigned.
- 3-hydroxykynurenine-O-beta-D-glucoside + Reduced glutathione <=> Glutathionyl-3-hydroxykynurenine glucoside + H2O in the mitochondria. RE2443, no gene assigned.
- O2 + L-Tryptophan => L Formylkynurenine in the cytosol. L Tryptophanoxygen 2 3 oxidoreductase  decyclizing (EC 1.13.11.11, 1.13.11.52), encoded by Ido1 or Ido2 or Tdo2.
- L Formylkynurenine + H2O => L Kynurenine + Formate + H+ in the cytosol. N Formyl L kynurenine amidohydrolase (EC 3.5.1.9), encoded by Afmid.
- L Kynurenine + H+ + Nicotinamide adenine dinucleotide phosphate - reduced + O2 => H2O + 3 Hydroxy L kynurenine + Nicotinamide adenine dinucleotide phosphate in the cytosol. Kynurenine 3 monooxygenase (EC 1.14.13.9), encoded by Kmo.
- 2-Oxoglutarate + 3 Hydroxy L kynurenine => 42A3HP24DB c + L-Glutamate in the cytosol. 3-Hydroxy-L-kynurenine:2-oxoglutarate aminotransferase (EC 2.6.1.7), encoded by Kyat1.
- 42A3HP24DB c <=> Xanthurenic acid + H2O in the cytosol. Spontaneous reaction, spontaneous (no gene).
- Xanthurenic acid <=> Oxoxanthurenate; 8-Hydroxy-4-oxo-3,4-dihydro-2-quinolinecarboxylate + H+ in the cytosol. RE2594, no gene assigned.
- 3-hydroxykynurenine-O-beta-D-glucoside + 2-Oxoglutarate <=> Xanthurenate-8-O-beta-D-glucoside + L-Glutamate + H2O in the cytosol. RE2596, no gene assigned.
- 3 Hydroxy L kynurenine + H+ => 3hxkynam c + CO2 in the cytosol. 3-Hydroxykynurenamine decarboxy-lyase (EC 4.1.1.-), encoded by Ddc.
- 3hxkynam c + O2 => 48dhoxquin c + Hydrogen peroxide + Ammonium in the cytosol. 3-Hydroxykynurenamine:oxygen oxidoreductase(deaminating)(flavin-containing) (EC 1.4.3.4), encoded by LOC100760815 or Maob.
- H2O + 3 Hydroxy L kynurenine => 3 Hydroxyanthranilate + L-Alanine in the cytosol. 3 Hydroxy L kynurenine hydrolase (EC 3.7.1.3), encoded by LOC100771448.
- 3 Hydroxyanthranilate + O2 => 2 Amino 3 carboxymuconate semialdehyde + H+ in the cytosol. 3 hydroxyanthranilate 3 4 dioxygenase (EC 1.13.11.6), encoded by Haao.
- 2 Amino 3 carboxymuconate semialdehyde + H+ => 2-Aminomuconate 6-semialdehyde + CO2 in the cytosol. Picolinic acid decarboxylase (EC 4.1.1.45), encoded by Acmsd.
- 2-Aminomuconate 6-semialdehyde + H2O + Nicotinamide adenine dinucleotide <=> 2-Aminomuconate + 2 H+ + Nicotinamide adenine dinucleotide - reduced in the cytosol. Aminomuconate-semialdehyde dehydrogenase (EC 1.2.1.32), no gene assigned.
- 2-Aminomuconate + H2O + H+ + Nicotinamide adenine dinucleotide phosphate - reduced => 2 Oxoadipate + Nicotinamide adenine dinucleotide phosphate + Ammonium in the cytosol. 2-aminomuconate reductase (EC 1.5.1.-), no gene assigned.
- 2 Oxoadipate [cytosol] + 2-Oxoglutarate [mitochondria] <=> 2 Oxoadipate [mitochondria] + 2-Oxoglutarate [cytosol]. 2-oxoadipate shuttle (cytosol/mitochondria), encoded by Slc25a21.
- L Kynurenine + 2-Oxoglutarate => 4aphdob c + L-Glutamate in the cytosol. L-Kynurenine:2-oxoglutarate aminotransferase (EC 2.6.1.7), encoded by Kyat1.
- 4aphdob c <=> H2O + Kynate c in the cytosol. 4-(2-Aminophenyl)-2,4-dioxobutanoate dehydratase, spontaneous (no gene).
- 2-Aminomuconate 6-semialdehyde <=> Picolinic acid; pyridine-2-carboxylic acid + H2O + H+ in the cytosol. RE0549, no gene assigned.
- 2 Amino 3 carboxymuconate semialdehyde => H2O + H+ + Quinolinate in the cytosol. Quinolinate Synthase  Eukaryotic, no gene assigned.
- L Kynurenine + H2O => L-Alanine + Anthranilate + H+ in the cytosol. Kynureninase (EC 3.7.1.3), encoded by LOC100771448.
- L Formylkynurenine + H2O => L-Alanine + H+ + Nformanth c in the cytosol. L-Formylkynurenine hydrolase (EC 3.7.1.3), encoded by LOC100771448.
- H2O + O2 + L-Tryptophan => Hydrogen peroxide + Indolepyruvate + Ammonium in the cytosol. L-Tryptophan oxidase (EC 1.4.3.2), encoded by LOC100753207 or Il4i1.
- 2 Acetyl-CoA <=> Acetoacetyl-CoA + Coenzyme A in the cytosol. Acetyl-CoA C-acetyltransferase (EC 2.3.1.9), encoded by LOC100760000.
- 2 Acetyl-CoA <=> Acetoacetyl-CoA + Coenzyme A in the mitochondria. Acetyl CoA C acetyltransferase  mitochondrial (EC 2.3.1.9), encoded by (Hadha and Hadhb) or Acat1.
- Acetoacetyl-CoA + H+ + Nicotinamide adenine dinucleotide - reduced <=> (S)-3-Hydroxybutanoyl-CoA + Nicotinamide adenine dinucleotide in the mitochondria. 3-Hydroxybutanoyl-CoA:NAD+ oxidoreductase, mitochondria (EC 1.1.1.35), encoded by Hadh or Hsd17b10 or (Hadha and Hadhb).
- (S)-3-Hydroxybutanoyl-CoA <=> Crotonoyl-CoA + H2O in the mitochondria. 3-Hydroxybutanoyl-CoA hydro-lyase, mitochondria (EC 4.2.1.150, 4.2.1.17, 4.2.1.55), encoded by (Hadha and Hadhb) or Auh or Echs1.
- Flavin adenine dinucleotide oxidized + Glutaryl-CoA + H+ => Crotonoyl-CoA + CO2 + Flavin adenine dinucleotide reduced in the mitochondria. Glutaryl-CoA dehydrogenase (mitochondria) (EC 1.3.8.6, 1.3.99.7), encoded by Gcdh.
- O2 + Tetrahydrobiopterin + L-Tryptophan => 5htrp c + Thbpt4acam c in the cytosol. L-Tryptophan,tetrahydrobiopterin:oxygen oxidoreductase (5-hydroxylating), encoded by Tph1 or Tph2.
- 5htrp c + O2 => 5hoxnfkyn c in the cytosol. 5-Hydroxy-L-tryptophan:oxygen 2,3-dioxygenase (indole-decyclizing) (EC 1.13.11.52), encoded by Ido2 or Ido1.
- 5htrp c + H+ => CO2 + Srtn c in the cytosol. 5-Hydroxy-L-tryptophan decarboxy-lyase (EC 4.1.1.28), encoded by Ddc.
- H2O + O2 + Srtn c => 5hoxindact c + Hydrogen peroxide + Ammonium in the cytosol. 5-Hydroxytryptamine:oxygen oxidoreductase(deaminating)(flavin-containing) (EC 1.4.3.21, 1.4.3.22, 1.4.3.4), encoded by LOC100760815 or Maob.
- O2 + Srtn c => F5hoxkyn c in the cytosol. 5-Hydroxytryptamine:oxygen 2,3-dioxygenase (indole-decyclizing) (EC 1.13.11.52), encoded by Ido2 or Ido1.
- Acetyl-CoA + Srtn c => Nacsertn c + Coenzyme A + H+ in the cytosol. Acetyl-CoA:aralkylamine N-acetyltransferase (EC 2.3.1.87), encoded by Aanat.
- S-Adenosyl-L-methionine + Srtn c => S-Adenosyl-L-homocysteine + H+ + Nmthsrtn c in the cytosol. S-Adenosyl-L-methionine:amine N-methyltransferase (srtn) (EC 2.1.1.49), encoded by Inmt.
- Formaldehyde + Srtn c <=> 6-hydroxy-1,2,3,4-tetrahydro-beta-carboline + H2O in the cytosol. RE2129, no gene assigned.
- 3-hydroxykynurenine-O-beta-D-glucoside + H+ + Nicotinamide adenine dinucleotide - reduced <=> 4-(2-amino-3-hydroxyphenyl)-4-oxobutanoic acid O-glucoside + Nicotinamide adenine dinucleotide + Ammonium in the cytosol. RE2442, no gene assigned.
- 3-hydroxykynurenine-O-beta-D-glucoside + Reduced glutathione <=> Glutathionyl-3-hydroxykynurenine glucoside + H2O in the cytosol. RE2443, no gene assigned.
- D-Mannose + L-Tryptophan <=> 1-(1,2,3,4,5-pentahydroxypent-1-yl)-1,2,3,4-tetrahydro-beta-carboline-3-carboxylate + H2O in the cytosol. RE2476, no gene assigned.
- Beta-carboline + S-Adenosyl-L-methionine => Harman + S-Adenosyl-L-homocysteine + H+ in the cytosol. RE2477, no gene assigned.
- 5-hydroxytryptophol + S-Adenosyl-L-methionine => 5-methoxytryptophol + S-Adenosyl-L-homocysteine + H+ in the cytosol. RE2562, no gene assigned.

Subsystem: TRYPTOPHAN METABOLISM